A KEGG organism pathway
Organism: Acetobacter pasteurianus 386B (Prokaryotes > Bacteria > Alphaproteobacteria > Acetobacter)
Genes are placed on KEGG's reference pathway by orthology. The organism may not use every step.

## Reaction sequence 1
Step 1: Acetyl-[acyl-carrier protein] + Malonyl-[acyl-carrier protein] => Acetoacetyl-[acp]. Acetyl-[acyl-carrier protein] + Malonyl-[acyl-carrier protein] <=> Acetoacetyl-[acp] + CO2 + Acyl-carrier protein (R04355, EC 2.3.1.179). Catalysed by 3-oxoacyl-[acyl-carrier-protein] synthase II: fabF (APA386B_2693).
Step 2: Acetoacetyl-[acp] <=> (3R)-3-Hydroxybutanoyl-[acyl-carrier protein]. (3R)-3-Hydroxybutanoyl-[acyl-carrier protein] + NADP+ <=> Acetoacetyl-[acp] + NADPH + H+ (R04533, EC 1.1.1.100). Catalysed by 3-oxoacyl-[acyl-carrier protein] reductase: fabG (APA386B_1063), fabG (APA386B_1815), fabG (APA386B_2695), fabG (APA386B_2069).
Step 3: (3R)-3-Hydroxybutanoyl-[acyl-carrier protein] <=> But-2-enoyl-[acyl-carrier protein]. (3R)-3-Hydroxybutanoyl-[acyl-carrier protein] <=> But-2-enoyl-[acyl-carrier protein] + H2O (R04428, EC 4.2.1.59). Catalysed by 3-hydroxyacyl-[acyl-carrier-protein] dehydratase: fabZ (APA386B_2160).
Step 4: But-2-enoyl-[acyl-carrier protein] <=> Butyryl-[acp]. Butyryl-[acp] + NAD+ <=> But-2-enoyl-[acyl-carrier protein] + NADH + H+ (R04429, EC 1.3.1.9). Catalysed by enoyl-[acyl-carrier protein] reductase I: fabI (APA386B_2672). Alternatively: Butyryl-[acp] + NADP+ <=> But-2-enoyl-[acyl-carrier protein] + NADPH + H+ (R04430, EC 1.3.1.10). Catalysed by enoyl-[acyl-carrier protein] reductase I: fabI.
Step 5: Butyryl-[acp] + Malonyl-[acyl-carrier protein] => 3-Oxohexanoyl-[acp]. Butyryl-[acp] + Malonyl-[acyl-carrier protein] <=> 3-Oxohexanoyl-[acp] + CO2 + Acyl-carrier protein (R04952, EC 2.3.1.179). Catalysed by 3-oxoacyl-[acyl-carrier-protein] synthase II: fabF.
Step 6: 3-Oxohexanoyl-[acp] <=> (3R)-3-Hydroxyhexanoyl-[acyl-carrier protein]. (3R)-3-Hydroxyhexanoyl-[acyl-carrier protein] + NADP+ <=> 3-Oxohexanoyl-[acp] + NADPH + H+ (R04953, EC 1.1.1.100). Catalysed by 3-oxoacyl-[acyl-carrier protein] reductase: fabG.
Step 7: (3R)-3-Hydroxyhexanoyl-[acyl-carrier protein] <=> trans-Hex-2-enoyl-[acp]. (3R)-3-Hydroxyhexanoyl-[acyl-carrier protein] <=> trans-Hex-2-enoyl-[acp] + H2O (R04954, EC 4.2.1.59). Catalysed by 3-hydroxyacyl-[acyl-carrier-protein] dehydratase: fabZ.
Step 8: trans-Hex-2-enoyl-[acp] <=> Hexanoyl-[acp]. Hexanoyl-[acp] + NAD+ <=> trans-Hex-2-enoyl-[acp] + NADH + H+ (R04955, EC 1.3.1.9). Catalysed by enoyl-[acyl-carrier protein] reductase I: fabI. Alternatively: Hexanoyl-[acp] + NADP+ <=> trans-Hex-2-enoyl-[acp] + NADPH + H+ (R04956, EC 1.3.1.10). Catalysed by enoyl-[acyl-carrier protein] reductase I: fabI.
Step 9: Hexanoyl-[acp] + Malonyl-[acyl-carrier protein] => 3-Oxooctanoyl-[acp]. Hexanoyl-[acp] + Malonyl-[acyl-carrier protein] <=> 3-Oxooctanoyl-[acp] + CO2 + Acyl-carrier protein (R04957, EC 2.3.1.179). Catalysed by 3-oxoacyl-[acyl-carrier-protein] synthase II: fabF.
Step 10: 3-Oxooctanoyl-[acp] <=> (3R)-3-Hydroxyoctanoyl-[acyl-carrier protein]. (3R)-3-Hydroxyoctanoyl-[acyl-carrier protein] + NADP+ <=> 3-Oxooctanoyl-[acp] + NADPH + H+ (R04536, EC 1.1.1.100). Catalysed by 3-oxoacyl-[acyl-carrier protein] reductase: fabG.
Step 11: (3R)-3-Hydroxyoctanoyl-[acyl-carrier protein] <=> trans-Oct-2-enoyl-[acp]. (3R)-3-Hydroxyoctanoyl-[acyl-carrier protein] <=> trans-Oct-2-enoyl-[acp] + H2O (R04537, EC 4.2.1.59). Catalysed by 3-hydroxyacyl-[acyl-carrier-protein] dehydratase: fabZ.
Step 12: trans-Oct-2-enoyl-[acp] <=> Octanoyl-[acp]. Octanoyl-[acp] + NAD+ <=> trans-Oct-2-enoyl-[acp] + NADH + H+ (R04958, EC 1.3.1.9). Catalysed by enoyl-[acyl-carrier protein] reductase I: fabI. Alternatively: Octanoyl-[acp] + NADP+ <=> trans-Oct-2-enoyl-[acp] + NADPH + H+ (R04959, EC 1.3.1.10). Catalysed by enoyl-[acyl-carrier protein] reductase I: fabI.
Step 13: Octanoyl-[acp] + Malonyl-[acyl-carrier protein] => 3-Oxodecanoyl-[acp]. Octanoyl-[acp] + Malonyl-[acyl-carrier protein] <=> 3-Oxodecanoyl-[acp] + CO2 + Acyl-carrier protein (R04960, EC 2.3.1.179). Catalysed by 3-oxoacyl-[acyl-carrier-protein] synthase II: fabF.
Step 14: 3-Oxodecanoyl-[acp] <=> (3R)-3-Hydroxydecanoyl-[acyl-carrier protein]. (3R)-3-Hydroxydecanoyl-[acyl-carrier protein] + NADP+ <=> 3-Oxodecanoyl-[acp] + NADPH (R04534, EC 1.1.1.100). Catalysed by 3-oxoacyl-[acyl-carrier protein] reductase: fabG.
Step 15: (3R)-3-Hydroxydecanoyl-[acyl-carrier protein] <=> trans-Dec-2-enoyl-[acp]. (3R)-3-Hydroxydecanoyl-[acyl-carrier protein] <=> trans-Dec-2-enoyl-[acp] + H2O (R04535, EC 4.2.1.59). Catalysed by 3-hydroxyacyl-[acyl-carrier-protein] dehydratase: fabZ.
Step 16: trans-Dec-2-enoyl-[acp] <=> Decanoyl-[acp]. Decanoyl-[acp] + NAD+ <=> trans-Dec-2-enoyl-[acp] + NADH + H+ (R04961, EC 1.3.1.9). Catalysed by enoyl-[acyl-carrier protein] reductase I: fabI. Alternatively: Decanoyl-[acp] + NADP+ <=> trans-Dec-2-enoyl-[acp] + NADPH + H+ (R04962, EC 1.3.1.10). Catalysed by enoyl-[acyl-carrier protein] reductase I: fabI.
Step 17: Decanoyl-[acp] + Malonyl-[acyl-carrier protein] => 3-Oxododecanoyl-[acp]. Decanoyl-[acp] + Malonyl-[acyl-carrier protein] <=> 3-Oxododecanoyl-[acp] + CO2 + Acyl-carrier protein (R04963, EC 2.3.1.179). Catalysed by 3-oxoacyl-[acyl-carrier-protein] synthase II: fabF.
Step 18: 3-Oxododecanoyl-[acp] <=> (3R)-3-Hydroxydodecanoyl-[acyl-carrier protein]. (3R)-3-Hydroxydodecanoyl-[acyl-carrier protein] + NADP+ <=> 3-Oxododecanoyl-[acp] + NADPH + H+ (R04964, EC 1.1.1.100). Catalysed by 3-oxoacyl-[acyl-carrier protein] reductase: fabG.
Step 19: (3R)-3-Hydroxydodecanoyl-[acyl-carrier protein] <=> trans-Dodec-2-enoyl-[acp]. (3R)-3-Hydroxydodecanoyl-[acyl-carrier protein] <=> trans-Dodec-2-enoyl-[acp] + H2O (R04965, EC 4.2.1.59). Catalysed by 3-hydroxyacyl-[acyl-carrier-protein] dehydratase: fabZ.
Step 20: trans-Dodec-2-enoyl-[acp] <=> Dodecanoyl-[acyl-carrier protein]. Dodecanoyl-[acyl-carrier protein] + NAD+ <=> trans-Dodec-2-enoyl-[acp] + NADH + H+ (R04724, EC 1.3.1.9). Catalysed by enoyl-[acyl-carrier protein] reductase I: fabI. Alternatively: Dodecanoyl-[acyl-carrier protein] + NADP+ <=> trans-Dodec-2-enoyl-[acp] + NADPH + H+ (R04725, EC 1.3.1.10). Catalysed by enoyl-[acyl-carrier protein] reductase I: fabI.
Step 21: Dodecanoyl-[acyl-carrier protein] + Malonyl-[acyl-carrier protein] => 3-Oxotetradecanoyl-[acp]. Dodecanoyl-[acyl-carrier protein] + Malonyl-[acyl-carrier protein] <=> 3-Oxotetradecanoyl-[acp] + CO2 + Acyl-carrier protein (R04726, EC 2.3.1.179). Catalysed by 3-oxoacyl-[acyl-carrier-protein] synthase II: fabF.
Step 22: 3-Oxotetradecanoyl-[acp] <=> (3R)-3-Hydroxytetradecanoyl-[acyl-carrier protein]. (3R)-3-Hydroxytetradecanoyl-[acyl-carrier protein] + NADP+ <=> 3-Oxotetradecanoyl-[acp] + NADPH + H+ (R04566, EC 1.1.1.100). Catalysed by 3-oxoacyl-[acyl-carrier protein] reductase: fabG.
Step 23: (3R)-3-Hydroxytetradecanoyl-[acyl-carrier protein] <=> trans-Tetradec-2-enoyl-[acp]. (3R)-3-Hydroxytetradecanoyl-[acyl-carrier protein] <=> trans-Tetradec-2-enoyl-[acp] + H2O (R04568, EC 4.2.1.59). Catalysed by 3-hydroxyacyl-[acyl-carrier-protein] dehydratase: fabZ.
Step 24: trans-Tetradec-2-enoyl-[acp] <=> Tetradecanoyl-[acp]. Tetradecanoyl-[acp] + NAD+ <=> trans-Tetradec-2-enoyl-[acp] + NADH + H+ (R04966, EC 1.3.1.9). Catalysed by enoyl-[acyl-carrier protein] reductase I: fabI. Alternatively: Tetradecanoyl-[acp] + NADP+ <=> trans-Tetradec-2-enoyl-[acp] + NADPH + H+ (R04967, EC 1.3.1.10). Catalysed by enoyl-[acyl-carrier protein] reductase I: fabI.
Step 25: Tetradecanoyl-[acp] + Malonyl-[acyl-carrier protein] => 3-Oxohexadecanoyl-[acp]. Tetradecanoyl-[acp] + Malonyl-[acyl-carrier protein] <=> 3-Oxohexadecanoyl-[acp] + CO2 + Acyl-carrier protein (R04968, EC 2.3.1.179). Catalysed by 3-oxoacyl-[acyl-carrier-protein] synthase II: fabF.
Step 26: 3-Oxohexadecanoyl-[acp] <=> (3R)-3-Hydroxypalmitoyl-[acyl-carrier protein]. (3R)-3-Hydroxypalmitoyl-[acyl-carrier protein] + NADP+ <=> 3-Oxohexadecanoyl-[acp] + NADPH + H+ (R04543, EC 1.1.1.100). Catalysed by 3-oxoacyl-[acyl-carrier protein] reductase: fabG.
Step 27: (3R)-3-Hydroxypalmitoyl-[acyl-carrier protein] <=> trans-Hexadec-2-enoyl-[acp]. (3R)-3-Hydroxypalmitoyl-[acyl-carrier protein] <=> trans-Hexadec-2-enoyl-[acp] + H2O (R04544, EC 4.2.1.59). Catalysed by 3-hydroxyacyl-[acyl-carrier-protein] dehydratase: fabZ.
Step 28: trans-Hexadec-2-enoyl-[acp] <=> Hexadecanoyl-[acp]. Hexadecanoyl-[acp] + NAD+ <=> trans-Hexadec-2-enoyl-[acp] + NADH + H+ (R04969, EC 1.3.1.9). Catalysed by enoyl-[acyl-carrier protein] reductase I: fabI. Alternatively: Hexadecanoyl-[acp] + NADP+ <=> trans-Hexadec-2-enoyl-[acp] + NADPH + H+ (R04970, EC 1.3.1.10). Catalysed by enoyl-[acyl-carrier protein] reductase I: fabI.

## Reaction sequence 2 (genes listed for only part of it)
Step 1: Acetyl-CoA <=> Malonyl-CoA. ATP + Acetyl-CoA + HCO3- <=> ADP + Orthophosphate + Malonyl-CoA (R00742, EC 6.4.1.2). Catalysed by acetyl-CoA carboxylase, biotin carboxylase subunit: accC (APA386B_940), accC (APA386B_1332); acetyl-CoA carboxylase carboxyl transferase subunit alpha: accA (APA386B_2295); acetyl-CoA carboxylase carboxyl transferase subunit beta: accD (APA386B_1414); acetyl-CoA carboxylase biotin carboxyl carrier protein: accB (APA386B_939), accB (APA386B_1331), APA386B_941.
Step 2: Malonyl-CoA => Malonyl-[acyl-carrier protein]. Malonyl-CoA + Acyl-carrier protein <=> CoA + Malonyl-[acyl-carrier protein] (R01626, EC 2.3.1.39). Catalysed by [acyl-carrier-protein] S-malonyltransferase: fabD (APA386B_2696).
Step 3: From the substrate of step 1: Acetyl-CoA => Acetyl-[acyl-carrier protein]. Reaction R01624. No gene is listed for this step.
Step 4: Acetyl-[acyl-carrier protein] + Malonyl-[acyl-carrier protein] => Acetoacetyl-[acp]. Reaction R04355 (fabF), as in step 1 of reaction sequence 1.
  Alternative to steps 3-4: Acetyl-CoA + Malonyl-[acyl-carrier protein] => Acetoacetyl-[acp]. Acetyl-CoA + Malonyl-[acyl-carrier protein] <=> Acetoacetyl-[acp] + CoA + CO2 (R10707, EC 2.3.1.180). Catalysed by 3-oxoacyl-[acyl-carrier-protein] synthase III: fabH (APA386B_628).

## Further reactions
  Acyl-[acyl-carrier protein] + Malonyl-[acyl-carrier protein] => 3-Oxoacyl-[acyl-carrier protein]. Acyl-[acyl-carrier protein] + Malonyl-[acyl-carrier protein] <=> 3-Oxoacyl-[acyl-carrier protein] + CO2 + Acyl-carrier protein (R02768, EC 2.3.1.179). Catalysed by 3-oxoacyl-[acyl-carrier-protein] synthase II: fabF.
  3-Oxoacyl-[acyl-carrier protein] <=> (3R)-3-Hydroxyacyl-[acyl-carrier protein]. (3R)-3-Hydroxyacyl-[acyl-carrier protein] + NADP+ <=> 3-Oxoacyl-[acyl-carrier protein] + NADPH + H+ (R02767, EC 1.1.1.100). Catalysed by 3-oxoacyl-[acyl-carrier protein] reductase: fabG.
  (3R)-3-Hydroxyacyl-[acyl-carrier protein] <=> trans-2,3-Dehydroacyl-[acyl-carrier protein]. (3R)-3-Hydroxyacyl-[acyl-carrier protein] <=> trans-2,3-Dehydroacyl-[acyl-carrier protein] + H2O (R10208, EC 4.2.1.59). Catalysed by 3-hydroxyacyl-[acyl-carrier-protein] dehydratase: fabZ.
  trans-2,3-Dehydroacyl-[acyl-carrier protein] <=> Acyl-[acyl-carrier protein]. Acyl-[acyl-carrier protein] + NAD+ <=> trans-2,3-Dehydroacyl-[acyl-carrier protein] + NADH + H+ (R01403, EC 1.3.1.9). Catalysed by enoyl-[acyl-carrier protein] reductase I: fabI.
  trans-2,3-Dehydroacyl-[acyl-carrier protein] <=> Acyl-[acyl-carrier protein]. Acyl-[acyl-carrier protein] + NADP+ <=> trans-2,3-Dehydroacyl-[acyl-carrier protein] + NADPH + H+ (R01404, EC 1.3.1.10). Catalysed by enoyl-[acyl-carrier protein] reductase I: fabI.
  Hexadecanoyl-[acp] + Malonyl-[acyl-carrier protein] => 3-Oxostearoyl-[acp]. Hexadecanoyl-[acp] + Malonyl-[acyl-carrier protein] <=> 3-Oxostearoyl-[acp] + Acyl-carrier protein + CO2 (R07762, EC 2.3.1.179). Catalysed by 3-oxoacyl-[acyl-carrier-protein] synthase II: fabF.
  3-Oxostearoyl-[acp] <=> (3R)-3-Hydroxyoctadecanoyl-[acyl-carrier protein]. 3-Oxostearoyl-[acp] + NADPH + H+ <=> (3R)-3-Hydroxyoctadecanoyl-[acyl-carrier protein] + NADP+ (R07763, EC 1.1.1.100). Catalysed by 3-oxoacyl-[acyl-carrier protein] reductase: fabG.
  (3R)-3-Hydroxyoctadecanoyl-[acyl-carrier protein] <=> (2E)-Octadecenoyl-[acp]. (3R)-3-Hydroxyoctadecanoyl-[acyl-carrier protein] <=> (2E)-Octadecenoyl-[acp] + H2O (R07764, EC 2.3.1.-, 4.2.1.-). Catalysed by 3-hydroxyacyl-[acyl-carrier-protein] dehydratase: fabZ.
  (2E)-Octadecenoyl-[acp] <=> Octadecanoyl-[acyl-carrier protein]. (2E)-Octadecenoyl-[acp] + NADH + H+ <=> Octadecanoyl-[acyl-carrier protein] + NAD+ (R07765, EC 1.3.1.9). Catalysed by enoyl-[acyl-carrier protein] reductase I: fabI.

## Other genes on the map
  acpP (APA386B_2694): acyl carrier protein [K02078]
  APA386B_535: acyl carrier protein [K02078]

This pathway is Fatty acid biosynthesis - Acetobacter pasteurianus 386B.
KEGG pathway apk00061
Class: Metabolism > Lipid metabolism

## Modules complete in this genome
  Fatty acid biosynthesis, initiation (M00082)
  Fatty acid biosynthesis, elongation (M00083)
